iCW773_exchangefunction_psilocybin (27410/group-assignment-2021-Group-13-Psilocybin-production-in-Corynebacterium-glutamicum): Glycine and Serine Metabolism
Organism: Corynebacterium glutamicum ATCC 13032
7 reactions and 7 genes.
The model file names no subsystems; reactions are grouped by the subsystem or pathway that their identifiers have in BiGG, VMH, KEGG or MetaCyc, so a group may be only a fragment of its pathway.

reaction | equation | compartment | EC | gene rule | PMID
GLYCK2: glycerate kinase | ATP + (R)-Glycerate -> D_Glycerate 2-phosphate + ADP + H+ | cytosol | 2.7.1.165, 2.7.1.31 | cg2284 | - Closed in the default model.
PGCD: phosphoglycerate dehydrogenase | 3-Phospho D glycerate + Nicotinamide adenine dinucleotide -> 3-Phosphohydroxypyruvate + H+ + Nicotinamide adenine dinucleotide - reduced | cytosol | 1.1.1.95 | cg1451 | -
PSERT: phosphoserine transaminase | 3-Phosphohydroxypyruvate + L_Glutamate -> 2-Oxoglutarate + O-Phospho L serine | cytosol | 2.6.1.52 | cg0948 | -
PSP_L: phosphoserine phosphatase (L_serine) | H2O + O-Phospho L serine -> Phosphate + L_Serine | cytosol | 3.1.3.3 | cg2779 | -
GHMT2r: glycine hydroxymethyltransferase, reversible | L_Serine + 5,6,7,8-Tetrahydrofolate <-> Glycine + H2O + 5,10_Methylenetetrahydrofolate | cytosol | 2.1.2.1 | cg1133 | -
SERD_L: L_serine deaminase | L_Serine -> Ammonium + Pyruvate | cytosol | 4.3.1.15, 4.3.1.17, 4.3.1.19 | cg1852 | -
SARCOX: sarcosine oxidase | H2O + O2 + Sarcosine -> Formaldehyde + Glycine + Hydrogen peroxide | cytosol | 1.5.3.1 | cg1783 | - Closed in the default model.